Cardiolipin Biosynthesis CL(18:1(11Z)/18:0/20:4(5Z,8Z,11Z,14Z)/18:0) (SMP0028521, PW029398)

Organism: Homo sapiens
Category: Metabolic

Reactions:
1. NADH + Dihydroxyacetone phosphate + Hydrogen Ion => NAD + Glycerol 3-phosphate; catalyst: Glycerol-3-phosphate dehydrogenase [NAD(+)], cytoplasmic (GPD1)
2. Glycerol 3-phosphate + cis-Vaccenoyl-CoA => Coenzyme A + LPA(18:1(11Z)/0:0); catalyst: Glycerol-3-phosphate acyltransferase 1, mitochondrial (GPAM)
3. Stearoyl-CoA + LPA(18:1(11Z)/0:0) => Coenzyme A + PA(18:1(11Z)/18:0); catalyst: 1-acyl-sn-glycerol-3-phosphate acyltransferase epsilon (AGPAT5)
4. Cytidine triphosphate + PA(18:1(11Z)/18:0) => CDP-DG(18:1(11Z)/18:0) + Pyrophosphate; catalyst: Phosphatidate cytidylyltransferase 2 (CDS2); EC 2.7.7.41
5. CDP-DG(18:1(11Z)/18:0) + Glycerol 3-phosphate => Cytidine monophosphate + PGP(18:1(11Z)/18:0); catalyst: CDP-diacylglycerol--glycerol-3-phosphate 3-phosphatidyltransferase, mitochondrial (PGS1); EC 2.7.8.5
6. Water + PGP(18:1(11Z)/18:0) => Phosphate + PG(18:1(11Z)/18:0); catalyst: Phosphatidylglycerophosphatase and protein-tyrosine phosphatase 1 (PTPMT1)
7. CDP-DG(20:4(5Z,8Z,11Z,14Z)/18:0) + PG(18:1(11Z)/18:0) => Cytidine monophosphate + CL(18:1(11Z)/18:0/20:4(5Z,8Z,11Z,14Z)/18:0); catalyst: Cardiolipin synthase (CRLS1)

Linked pathways:
Glycolysis via Dihydroxyacetone phosphate

Proteins:
Phosphatidate cytidylyltransferase 2 (CDS2, O95674); Cardiolipin synthase (CRLS1, Q9UJA2); CDP-diacylglycerol--glycerol-3-phosphate 3-phosphatidyltransferase, mitochondrial (PGS1, Q32NB8); Glycerol-3-phosphate acyltransferase 1, mitochondrial (GPAM, Q9HCL2); Glycerol-3-phosphate dehydrogenase [NAD(+)], cytoplasmic (GPD1, P21695); Phosphatidylglycerophosphatase and protein-tyrosine phosphatase 1 (PTPMT1, Q8WUK0); 1-acyl-sn-glycerol-3-phosphate acyltransferase epsilon (AGPAT5, Q9NUQ2)

Metabolites:
CDP-DG(18:1(11Z)/18:0); CDP-DG(20:4(5Z,8Z,11Z,14Z)/18:0); CL(18:1(11Z)/18:0/20:4(5Z,8Z,11Z,14Z)/18:0); Coenzyme A; Cytidine monophosphate; Cytidine triphosphate; Dihydroxyacetone phosphate; Glycerol 3-phosphate; Hydrogen Ion; LPA(18:1(11Z)/0:0); NAD; NADH; PA(18:1(11Z)/18:0); PG(18:1(11Z)/18:0); PGP(18:1(11Z)/18:0); Phosphate; Pyrophosphate; Stearoyl-CoA; Water; cis-Vaccenoyl-CoA

Summary:
Cardiolipin (CL) is an important component of the inner mitochondrial membrane where it constitutes about 20% of the total lipid composition. It is essential for the optimal function of numerous enzymes that are involved in mitochondrial energy metabolism. (Wikipedia) Cardiolipin biosynthesis occurs mainly in the mitochondria, but there also exists an alternative synthesis route for CDP-diacylglycerol that takes place in the endoplasmic reticulum. This second route may supplement this pathway. All membrane-localized enzymes are coloured dark green in the image. First, dihydroxyacetone phosphate (or glycerone phosphate) from glycolysis is used by the cytosolic enzyme glycerol-3-phosphate dehydrogenase [NAD(+)] to synthesize sn-glycerol 3-phosphate. Second, the mitochondrial outer membrane enzyme glycerol-3-phosphate acyltransferase esterifies an acyl-group to the sn-1 position of sn-glycerol 3-phosphate to form 1-acyl-sn-glycerol 3-phosphate (lysophosphatidic acid or LPA). Third, the enzyme 1-acyl-sn-glycerol-3-phosphate acyltransferase converts LPA into phosphatidic acid (PA or 1,2-diacyl-sn-glycerol 3-phosphate) by esterifying an acyl-group to the sn-2 position of the glycerol backbone. PA is then transferred to the inner mitochondrial membrane to continue cardiolipin synthesis. Fourth, magnesium-dependent phosphatidate cytidylyltransferase catalyzes the conversion of PA into CDP-diacylglycerol. Fifth, CDP-diacylglycerol--glycerol-3-phosphate 3-phosphatidyltransferase synthesizes phosphatidylglycerophosphate (PGP). Sixth, phosphatidylglycerophosphatase and protein-tyrosine phosphatase dephosphorylates PGP to form phosphatidylglycerol (PG). Last, cardiolipin synthase catalyzes the synthesis of cardiolipin by transferring a phosphatidyl group from a second CDP-diacylglycerol to PG. It requires a divalent metal cation cofactor.

References:
PMID 16678169, PMID 21173190, PMID 22409430, PMID 18238778, PMID 16460752, PMID 24549054, PMID 7772607, PMID 14702039, PMID 17974005